De Novo Triacylglycerol Biosynthesis TG(20:3(5Z,8Z,11Z)/22:4(7Z,10Z,13Z,16Z)/22:5(4Z,7Z,10Z,13Z,16Z)) (SMP0091950, PW092971)

Organism: Rattus norvegicus
Category: Metabolic

Description
A triglyceride (TG, triacylglycerol, TAG, or triacylglyceride) is an ester derived from glycerol and three fatty acids. Triglycerides are the main constituents of body fat in humans and other animals, as well as vegetable fat. They are also present in the blood to enable the bidirectional transference of adipose fat and blood glucose from the liver, and are a major component of human skin oils (Wikipedia). De novo biosynthesis of triglycerides is also known as the phosphatidic acid pathway, and it is mainly associated with the liver and adipose tissue. All membrane-localized enzymes are coloured dark green in the image. First, dihydroxyacetone phosphate (or glycerone phosphate) from glycolysis is used by the cytosolic enzyme glycerol-3-phosphate dehydrogenase [NAD(+)] to synthesize sn-glycerol 3-phosphate. Second, the mitochondrial outer membrane enzyme glycerol-3-phosphate acyltransferase esterifies an acyl-group to the sn-1 position of sn-glycerol 3-phosphate to form 1-acyl-sn-glycerol 3-phosphate (lysophosphatidic acid or LPA). The next three steps are localized to the endoplasmic reticulum membrane. The enzyme 1-acyl-sn-glycerol-3-phosphate acyltransferase converts LPA into phosphatidic acid (1,2-diacyl-sn-glycerol 3-phosphate) by esterifying an acyl-group to the sn-2 position of the glycerol backbone. Next, magnesium-dependent phosphatidate phosphatase catalyzes the conversion of phosphatidic acid into diacylglycerol. Last, the enzyme diacylglycerol O-acyltransferase synthesizes triacylglycerol from diacylglycerol and a fatty acyl-CoA.

Reactions
1. NADH + Dihydroxyacetone phosphate + Hydrogen Ion => NAD + Glycerol 3-phosphate; enzyme: Glycerol-3-phosphate dehydrogenase [NAD(+)], cytoplasmic (Gpd1l)
2. Meadoyl-CoA + Glycerol 3-phosphate => Coenzyme A + LPA(20:3(5Z,8Z,11Z)/0:0); enzyme: Glycerol-3-phosphate acyltransferase 2, mitochondrial (Gpat2)
3. Transport: LPA(20:3(5Z,8Z,11Z)/0:0) [Mitochondrial Outer Membrane] => LPA(20:3(5Z,8Z,11Z)/0:0) [Endoplasmic Reticulum Membrane]
4. LPA(20:3(5Z,8Z,11Z)/0:0) + Adrenoyl-CoA => Coenzyme A + PA(20:3(5Z,8Z,11Z)/22:4(7Z,10Z,13Z,16Z)); enzyme: 1-acylglycerol-3-phosphate O-acyltransferase 1
5. Water + PA(20:3(5Z,8Z,11Z)/22:4(7Z,10Z,13Z,16Z)) => DG(20:3(5Z,8Z,11Z)/22:4(7Z,10Z,13Z,16Z)/0:0) + Phosphate; enzyme: Lipin 2
6. Osbondoyl-CoA + DG(20:3(5Z,8Z,11Z)/22:4(7Z,10Z,13Z,16Z)/0:0) => Coenzyme A + TG(20:3(5Z,8Z,11Z)/22:4(7Z,10Z,13Z,16Z)/22:5(4Z,7Z,10Z,13Z,16Z)); enzyme: Diacylglycerol O-acyltransferase (Dgat1)

Linked pathways
Glycolysis via Dihydroxyacetone phosphate

Proteins
Glycerol-3-phosphate dehydrogenase [NAD(+)] (Gpd1l, D3ZAP9); Glycerol-3-phosphate acyltransferase 2, mitochondrial (Gpat2, D3ZI76); 1-acylglycerol-3-phosphate O-acyltransferase 1; Lipin 2; Diacylglycerol O-acyltransferase 1 (Dgat1, Q9ERM3)

Metabolites
Adrenoyl-CoA; Coenzyme A; DG(20:3(5Z,8Z,11Z)/22:4(7Z,10Z,13Z,16Z)/0:0); Dihydroxyacetone phosphate; Glycerol 3-phosphate; Hydrogen Ion; LPA(20:3(5Z,8Z,11Z)/0:0); Meadoyl-CoA; NAD; NADH; Osbondoyl-CoA; PA(20:3(5Z,8Z,11Z)/22:4(7Z,10Z,13Z,16Z)); Phosphate; TG(20:3(5Z,8Z,11Z)/22:4(7Z,10Z,13Z,16Z)/22:5(4Z,7Z,10Z,13Z,16Z)); Water